One subsystem of 152 (SBRG/bigg_models), a genome-scale metabolic model of an organism or community that the file does not name: 132 reactions and 49 genes.

1. 3-oxoacyl-[acyl-carrier-protein] reductase (n-C4:0), EC 1.1.1.100
   NADPH + Acetoacetyl-ACP + H+ <=> (3R)-3-Hydroxyacyl-[acyl-carrier protein] + NADP+  (cytosol)
   Genes: EKO11_2741

2. 3-hydroxyacyl-[acyl-carrier-protein] dehydratase (n-C4:0), EC 4.2.1.58
   (3R)-3-Hydroxyacyl-[acyl-carrier protein] => H2O + But-2-enoyl-[acyl-carrier protein]  (cytosol)
   Genes: EKO11_2876 or EKO11_3738

3. Enoyl-[acyl-carrier-protein] reductase (NADH) (n-C4:0), EC 2.3.1.-
   NADH + H+ + But-2-enoyl-[acyl-carrier protein] => Butyryl-ACP (n-C4:0ACP) + NAD+  (cytosol)
   Genes: EKO11_2562

4. 3-oxoacyl-[acyl-carrier-protein] synthase (n-C6:0), EC 2.3.1.86
   Butyryl-ACP (n-C4:0ACP) + H+ + Malonyl-[acyl-carrier protein] => 3-Oxohexanoyl-[acyl-carrier protein] + acyl carrier protein + CO2  (cytosol)
   Genes: EKO11_2739 or EKO11_1442

5. 3-oxoacyl-[acyl-carrier-protein] reductase (n-C6:0), EC 1.1.1.100, 2.3.1.-, 2.3.1.85
   NADPH + 3-Oxohexanoyl-[acyl-carrier protein] + H+ <=> NADP+ + (R)-3-Hydroxyhexanoyl-[acyl-carrier protein]  (cytosol)
   Genes: EKO11_2741

6. 3-hydroxyacyl-[acyl-carrier-protein] dehydratase (n-C6:0), EC 2.3.1.-, 2.3.1.85, 2.3.1.86
   (R)-3-Hydroxyhexanoyl-[acyl-carrier protein] => H2O + trans-Hex-2-enoyl-[acyl-carrier protein]  (cytosol)
   Genes: EKO11_2876 or EKO11_3738

7. Enoyl-[acyl-carrier-protein] reductase (NADH) (n-C6:0), EC 2.3.1.-
   NADH + H+ + trans-Hex-2-enoyl-[acyl-carrier protein] => Hexanoyl-ACP (n-C6:0ACP) + NAD+  (cytosol)
   Genes: EKO11_2562

8. 3-oxoacyl-[acyl-carrier-protein] synthase (n-C8:0), EC 2.3.1.86
   Malonyl-[acyl-carrier protein] + H+ + Hexanoyl-ACP (n-C6:0ACP) => acyl carrier protein + CO2 + 3-Oxooctanoyl-[acyl-carrier protein]  (cytosol)
   Genes: EKO11_1442 or EKO11_2739

9. 3-oxoacyl-[acyl-carrier-protein] reductase (n-C8:0), EC 1.1.1.100, 2.3.1.-, 2.3.1.85
   NADPH + H+ + 3-Oxooctanoyl-[acyl-carrier protein] <=> (R)-3-Hydroxyoctanoyl-[acyl-carrier protein] + NADP+  (cytosol)
   Genes: EKO11_2741

10. 3-hydroxyacyl-[acyl-carrier-protein] dehydratase (n-C8:0), EC 2.3.1.-, 2.3.1.85, 2.3.1.86
   (R)-3-Hydroxyoctanoyl-[acyl-carrier protein] => H2O + trans-Oct-2-enoyl-[acyl-carrier protein]  (cytosol)
   Genes: EKO11_2876 or EKO11_3738

11. Enoyl-[acyl-carrier-protein] reductase (NADH) (n-C8:0), EC 2.3.1.-
   NADH + H+ + trans-Oct-2-enoyl-[acyl-carrier protein] => Octanoyl-ACP (n-C8:0ACP) + NAD+  (cytosol)
   Genes: EKO11_2562

12. 3-oxoacyl-[acyl-carrier-protein] synthase (n-C10:0), EC 2.3.1.86
   Octanoyl-ACP (n-C8:0ACP) + H+ + Malonyl-[acyl-carrier protein] => CO2 + 3-Oxodecanoyl-[acyl-carrier protein] + acyl carrier protein  (cytosol)
   Genes: EKO11_1442 or EKO11_2739

13. 3-oxoacyl-[acyl-carrier-protein] reductase (n-C10:0), EC 1.1.1.100, 2.3.1.-, 2.3.1.85
   H+ + 3-Oxodecanoyl-[acyl-carrier protein] + NADPH <=> (R)-3-Hydroxydecanoyl-[acyl-carrier protein] + NADP+  (cytosol)
   Genes: EKO11_2741

14. 3-hydroxyacyl-[acyl-carrier-protein] dehydratase (n-C10:0), EC 2.3.1.-, 2.3.1.85, 2.3.1.86
   (R)-3-Hydroxydecanoyl-[acyl-carrier protein] => H2O + trans-Dec-2-enoyl-[acyl-carrier protein]  (cytosol)
   Genes: EKO11_2876 or EKO11_3738

15. Enoyl-[acyl-carrier-protein] reductase (NADH) (n-C10:0), EC 2.3.1.-
   NADH + H+ + trans-Dec-2-enoyl-[acyl-carrier protein] => NAD+ + Decanoyl-ACP (n-C10:0ACP)  (cytosol)
   Genes: EKO11_2562

16. 3-oxoacyl-[acyl-carrier-protein] synthase (n-C12:0), EC 2.3.1.86
   Malonyl-[acyl-carrier protein] + H+ + Decanoyl-ACP (n-C10:0ACP) => CO2 + acyl carrier protein + 3-Oxododecanoyl-[acyl-carrier protein]  (cytosol)
   Genes: EKO11_2739 or EKO11_1442

17. 3-oxoacyl-[acyl-carrier-protein] reductase (n-C12:0), EC 1.1.1.100, 2.3.1.-, 2.3.1.85
   3-Oxododecanoyl-[acyl-carrier protein] + H+ + NADPH <=> (R)-3-Hydroxydodecanoyl-[acyl-carrier protein] + NADP+  (cytosol)
   Genes: EKO11_2741

18. 3-hydroxyacyl-[acyl-carrier-protein] dehydratase (n-C12:0), EC 2.3.1.-, 2.3.1.85, 2.3.1.86
   (R)-3-Hydroxydodecanoyl-[acyl-carrier protein] => H2O + trans-Dodec-2-enoyl-[acyl-carrier protein]  (cytosol)
   Genes: EKO11_3738 or EKO11_2876

19. Enoyl-[acyl-carrier-protein] reductase (NADH) (n-C12:0), EC 2.3.1.-
   trans-Dodec-2-enoyl-[acyl-carrier protein] + H+ + NADH => Dodecanoyl-ACP (n-C12:0ACP) + NAD+  (cytosol)
   Genes: EKO11_2562

20. 3-oxoacyl-[acyl-carrier-protein] synthase (n-C14:0), EC 2.3.1.86
   Dodecanoyl-ACP (n-C12:0ACP) + H+ + Malonyl-[acyl-carrier protein] => 3-Oxotetradecanoyl-[acyl-carrier protein] + CO2 + acyl carrier protein  (cytosol)
   Genes: EKO11_1442 or EKO11_2739

21. 3-oxoacyl-[acyl-carrier-protein] reductase (n-C14:0), EC 1.1.1.100, 2.3.1.-, 2.3.1.85
   NADPH + 3-Oxotetradecanoyl-[acyl-carrier protein] + H+ <=> NADP+ + (R)-3-Hydroxytetradecanoyl-[acyl-carrier protein]  (cytosol)
   Genes: EKO11_2741

22. 3-hydroxyacyl-[acyl-carrier-protein] dehydratase (n-C14:0), EC 2.3.1.-, 2.3.1.85, 2.3.1.86
   (R)-3-Hydroxytetradecanoyl-[acyl-carrier protein] => H2O + trans-Tetradec-2-enoyl-[acyl-carrier protein]  (cytosol)
   Genes: EKO11_2876 or EKO11_3738

23. Enoyl-[acyl-carrier-protein] reductase (NADH) (n-C14:0), EC 2.3.1.-
   trans-Tetradec-2-enoyl-[acyl-carrier protein] + NADH + H+ => Myristoyl-ACP (n-C14:0ACP) + NAD+  (cytosol)
   Genes: EKO11_2562

24. 3-oxoacyl-[acyl-carrier-protein] synthase (n-C16:0), EC 2.3.1.86
   Myristoyl-ACP (n-C14:0ACP) + H+ + Malonyl-[acyl-carrier protein] => acyl carrier protein + 3-Oxohexadecanoyl-[acyl-carrier protein] + CO2  (cytosol)
   Genes: EKO11_1442 or EKO11_2739

25. 3-oxoacyl-[acyl-carrier-protein] reductase (n-C16:0), EC 1.1.1.100, 2.3.1.-, 2.3.1.85
   NADPH + H+ + 3-Oxohexadecanoyl-[acyl-carrier protein] <=> NADP+ + R-3-hydroxypalmitoyl-[acyl-carrier protein]  (cytosol)
   Genes: EKO11_2741

26. 3-hydroxyacyl-[acyl-carrier-protein] dehydratase (n-C16:0), EC 2.3.1.-, 2.3.1.85, 2.3.1.86
   R-3-hydroxypalmitoyl-[acyl-carrier protein] => H2O + trans-Hexadec-2-enoyl-[acyl-carrier protein]  (cytosol)
   Genes: EKO11_2876 or EKO11_3738

27. Enoyl-[acyl-carrier-protein] reductase (NADH) (n-C16:0), EC 1.3.1.9
   NADH + H+ + trans-Hexadec-2-enoyl-[acyl-carrier protein] => Palmitoyl-ACP (n-C16:0ACP) + NAD+  (cytosol)
   Genes: EKO11_2562

28. 3-oxoacyl-[acyl-carrier-protein] synthase (n-C18:0), EC 2.3.1.41
   Malonyl-[acyl-carrier protein] + H+ + Palmitoyl-ACP (n-C16:0ACP) => CO2 + 3-Oxooctadecanoyl-[acyl-carrier protein] + acyl carrier protein  (cytosol)
   Genes: EKO11_2739 or EKO11_1442

29. 3-oxoacyl-[acyl-carrier-protein] reductase (n-C18:0), EC 1.1.1.100
   NADPH + H+ + 3-Oxooctadecanoyl-[acyl-carrier protein] <=> NADP+ + (R)-3-Hydroxyoctadecanoyl-[acyl-carrier protein]  (cytosol)
   Genes: EKO11_2741

30. 3-hydroxyacyl-[acyl-carrier-protein] dehydratase (n-C18:0), EC 2.3.1.-, 4.2.1.-, 4.2.1.61
   (R)-3-Hydroxyoctadecanoyl-[acyl-carrier protein] => H2O + trans-octadec-2-enoyl-[acyl-carrier protein]  (cytosol)
   Genes: EKO11_2876 or EKO11_3738

31. Enoyl-[acyl-carrier-protein] reductase (NADH) (n-C18:0), EC 1.3.1.9
   trans-octadec-2-enoyl-[acyl-carrier protein] + H+ + NADH => Octadecanoyl-ACP (n-C18:0ACP) + NAD+  (cytosol)
   Genes: EKO11_2562

32. Enoyl-[acyl-carrier-protein] reductase (NADPH) (n-C18:0), EC 1.3.1.10
   NADPH + trans-octadec-2-enoyl-[acyl-carrier protein] + H+ => Octadecanoyl-ACP (n-C18:0ACP) + NADP+  (cytosol)
   Genes: EKO11_2562

33. Acyl-[acyl-carrier-protein] synthetase (n-C14:0), EC 6.2.1.20
   acyl carrier protein + ATP + tetradecanoate (n-C14:0) => Diphosphate + AMP + Myristoyl-ACP (n-C14:0ACP)  (cytosol)
   Genes: EKO11_0904 and acpP

34. Fatty-acyl-ACP hydrolase, EC 3.1.2.14
   Myristoyl-ACP (n-C14:0ACP) + H2O => acyl carrier protein + H+ + tetradecanoate (n-C14:0)  (cytosol)
   Genes: EKO11_3445

35. Acyl-[acyl-carrier-protein] synthetase  (n-C14:1), EC 6.2.1.20
   tetradecenoate (n-C14:1) + acyl carrier protein + ATP => Diphosphate + cis-tetradec-7-enoyl-[acyl-carrier protein] (n-C14:1) + AMP  (cytosol)
   Genes: EKO11_0904 and acpP

36. 3-oxoacyl-[acyl-carrier-protein] synthase (n-C16:1), EC 2.3.1.41
   cis-tetradec-7-enoyl-[acyl-carrier protein] (n-C14:1) + Malonyl-[acyl-carrier protein] + H+ => acyl carrier protein + CO2 + 3-oxo-cis-palm-9-eoyl-[acyl-carrier protein]  (cytosol)
   Genes: EKO11_1442

37. 3-oxoacyl-[acyl-carrier-protein] reductase (n-C16:1), EC 1.1.1.100
   NADPH + H+ + 3-oxo-cis-palm-9-eoyl-[acyl-carrier protein] => (R)-3-hydroxy-cis-palm-9-eoyl-[acyl-carrier protein] + NADP+  (cytosol)
   Genes: EKO11_2741

38. 3-hydroxyacyl-[acyl-carrier-protein] dehydratase (n-C16:1), EC 4.2.1.61
   (R)-3-hydroxy-cis-palm-9-eoyl-[acyl-carrier protein] => H2O + trans-3-cis-9-palmitoleoyl-[acyl-carrier protein]  (cytosol)
   Genes: EKO11_3738 or EKO11_2876

39. Enoyl-[acyl-carrier-protein] reductase (NADH) (n-C16:1), EC 1.3.1.9
   trans-3-cis-9-palmitoleoyl-[acyl-carrier protein] + H+ + NADH => cis-hexadec-9-enoyl-[acyl-carrier protein] (n-C16:1) + NAD+  (cytosol)
   Genes: EKO11_2562

40. 3-oxoacyl-[acyl-carrier-protein] synthase (n-C18:1), EC 2.3.1.179
   Malonyl-[acyl-carrier protein] + cis-hexadec-9-enoyl-[acyl-carrier protein] (n-C16:1) + H+ => CO2 + 3-oxo-cis-vacc-11-enoyl-[acyl-carrier protein] + acyl carrier protein  (cytosol)
   Genes: EKO11_2739

41. 3-oxoacyl-[acyl-carrier-protein] reductase (n-C18:1), EC 1.1.1.100
   NADPH + 3-oxo-cis-vacc-11-enoyl-[acyl-carrier protein] + H+ => NADP+ + (R)-3-hydroxy-cis-vacc-11-enoyl-[acyl-carrier protein]  (cytosol)
   Genes: EKO11_2741

42. 3-hydroxyacyl-[acyl-carrier-protein] dehydratase (n-C18:1), EC 4.2.1.61
   (R)-3-hydroxy-cis-vacc-11-enoyl-[acyl-carrier protein] => H2O + trans-3-cis-11-vacceoyl-[acyl-carrier protein]  (cytosol)
   Genes: EKO11_2876 or EKO11_3738

43. Enoyl-[acyl-carrier-protein] reductase (NADH) (n-C18:1), EC 1.3.1.9
   NADH + H+ + trans-3-cis-11-vacceoyl-[acyl-carrier protein] => cis-octadec-11-enoyl-[acyl-carrier protein] (n-C18:1) + NAD+  (cytosol)
   Genes: EKO11_2562

44. Enoyl-[acyl-carrier-protein] reductase (NADPH) (n-C18:1), EC 1.3.1.10
   NADPH + H+ + trans-3-cis-11-vacceoyl-[acyl-carrier protein] => NADP+ + cis-octadec-11-enoyl-[acyl-carrier protein] (n-C18:1)  (cytosol)
   Genes: EKO11_2562

45. Acyl-[acyl-carrier-protein] synthetase  (n-C16:0), EC 6.2.1.20
   ATP + Hexadecanoate (n-C16:0) + acyl carrier protein => Diphosphate + AMP + Palmitoyl-ACP (n-C16:0ACP)  (cytosol)
   Genes: EKO11_0904 and acpP

46. Fatty-acyl-ACP hydrolase, EC 3.1.2.14
   H2O + Palmitoyl-ACP (n-C16:0ACP) => Hexadecanoate (n-C16:0) + H+ + acyl carrier protein  (cytosol)
   Genes: EKO11_3445

47. Acyl-[acyl-carrier-protein] synthetase  (n-C16:1)
   acyl carrier protein + Hexadecenoate (n-C16:1) + ATP => Diphosphate + cis-hexadec-9-enoyl-[acyl-carrier protein] (n-C16:1) + AMP  (cytosol)
   Genes: EKO11_0904 and acpP

48. Fatty-acyl-ACP hydrolase, EC 3.1.2.14
   H2O + cis-hexadec-9-enoyl-[acyl-carrier protein] (n-C16:1) => H+ + acyl carrier protein + Hexadecenoate (n-C16:1)  (cytosol)
   Genes: EKO11_3445

49. Acyl-[acyl-carrier-protein] synthetase  (n-C18:1)
   octadecenoate (n-C18:1) + ATP + acyl carrier protein => Diphosphate + cis-octadec-11-enoyl-[acyl-carrier protein] (n-C18:1) + AMP  (cytosol)
   Genes: EKO11_0904 and acpP

50. Acyl-[acyl-carrier-protein] synthetase  (n-C18:0), EC 6.2.1.20
   acyl carrier protein + ATP + octadecanoate (n-C18:0) => Octadecanoyl-ACP (n-C18:0ACP) + Diphosphate + AMP  (cytosol)
   Genes: EKO11_0904 and acpP

51. Acyl-[acyl-carrier-protein] synthetase  (n-C12:0), EC 6.2.1.
   Dodecanoate (n-C12:0) + ATP + acyl carrier protein => Diphosphate + Dodecanoyl-ACP (n-C12:0ACP) + AMP  (cytosol)
   Genes: EKO11_0904 and acpP

52. Fatty-acyl-ACP hydrolase, EC 3.1.2.21
   Dodecanoyl-ACP (n-C12:0ACP) + H2O => Dodecanoate (n-C12:0) + H+ + acyl carrier protein  (cytosol)
   Genes: EKO11_3445

53. Acyl-[acyl-carrier-protein] synthetase  (n-C10:0), EC 6.2.1.20
   ATP + Decanoate (n-C10:0) + acyl carrier protein => Diphosphate + AMP + Decanoyl-ACP (n-C10:0ACP)  (cytosol)
   Genes: EKO11_0904 and acpP

54. Fatty-acyl-ACP hydrolase, EC 3.1.2.21
   H2O + Decanoyl-ACP (n-C10:0ACP) => Decanoate (n-C10:0) + H+ + acyl carrier protein  (cytosol)
   Genes: EKO11_3445

55. Acyl-[acyl-carrier-protein] synthetase  (n-C8:0), EC 6.2.1.
   ATP + acyl carrier protein + octanoate (n-C8:0) => Octanoyl-ACP (n-C8:0ACP) + Diphosphate + AMP  (cytosol)
   Genes: EKO11_0904 and acpP

56. Fatty-acyl-ACP hydrolase, EC 3.1.2.21
   Octanoyl-ACP (n-C8:0ACP) + H2O => H+ + octanoate (n-C8:0) + acyl carrier protein  (cytosol)
   Genes: EKO11_3445

57. Enoyl-[acyl-carrier-protein] reductase (NADPH) (n-C16:1), EC 1.3.1.10
   NADPH + H+ + trans-3-cis-9-palmitoleoyl-[acyl-carrier protein] => NADP+ + cis-hexadec-9-enoyl-[acyl-carrier protein] (n-C16:1)  (cytosol)
   Genes: EKO11_2562

58. Fatty-acyl-ACP hydrolase, EC 3.1.2.14
   cis-tetradec-7-enoyl-[acyl-carrier protein] (n-C14:1) + H2O => tetradecenoate (n-C14:1) + H+ + acyl carrier protein  (cytosol)
   Genes: EKO11_3445

59. Enoyl-[acyl-carrier-protein] reductase (NADPH) (n-C16:0), EC 1.3.1.10
   NADPH + H+ + trans-Hexadec-2-enoyl-[acyl-carrier protein] => NADP+ + Palmitoyl-ACP (n-C16:0ACP)  (cytosol)
   Genes: EKO11_2562

60. Enoyl-[acyl-carrier-protein] reductase (NADPH) (n-C14:0), EC 2.3.1.86
   NADPH + trans-Tetradec-2-enoyl-[acyl-carrier protein] + H+ => NADP+ + Myristoyl-ACP (n-C14:0ACP)  (cytosol)
   Genes: EKO11_2562

61. Enoyl-[acyl-carrier-protein] reductase (NADPH) (n-C12:0), EC 2.3.1.86
   NADPH + H+ + trans-Dodec-2-enoyl-[acyl-carrier protein] => Dodecanoyl-ACP (n-C12:0ACP) + NADP+  (cytosol)
   Genes: EKO11_2562

62. Enoyl-[acyl-carrier-protein] reductase (NADPH) (n-C10:0), EC 2.3.1.86
   NADPH + trans-Dec-2-enoyl-[acyl-carrier protein] + H+ => NADP+ + Decanoyl-ACP (n-C10:0ACP)  (cytosol)
   Genes: EKO11_2562

63. Trans-2-decenoyl-ACP isomerase
   trans-Dec-2-enoyl-[acyl-carrier protein] <=> cis-dec-3-enoyl-[acyl-carrier protein] (n-C10:1)  (cytosol)
   Genes: EKO11_2876

64. 3-oxoacyl-[acyl-carrier-protein] synthase (n-C12:1), EC 2.3.1.41
   Malonyl-[acyl-carrier protein] + H+ + cis-dec-3-enoyl-[acyl-carrier protein] (n-C10:1) => 3-oxo-cis-dodec-5-enoyl-[acyl-carrier protein] + acyl carrier protein + CO2  (cytosol)
   Genes: EKO11_1442

65. 3-oxoacyl-[acyl-carrier-protein] reductase (n-C12:1), EC 1.1.1.100
   3-oxo-cis-dodec-5-enoyl-[acyl-carrier protein] + NADPH + H+ => (R)-3-hydroxy-cis-dodec-5-enoyl-[acyl-carrier protein] + NADP+  (cytosol)
   Genes: EKO11_2741

66. 3-hydroxyacyl-[acyl-carrier-protein] dehydratase (n-C12:1), EC 4.2.1.61
   (R)-3-hydroxy-cis-dodec-5-enoyl-[acyl-carrier protein] => trans-3-cis-5-dodecenoyl-[acyl-carrier protein] + H2O  (cytosol)
   Genes: EKO11_3738 or EKO11_2876

67. Enoyl-[acyl-carrier-protein] reductase (NADH) (n-C12:1), EC 1.3.1.9
   H+ + trans-3-cis-5-dodecenoyl-[acyl-carrier protein] + NADH => NAD+ + cis-dodec-5-enoyl-[acyl-carrier protein] (n-C12:1)  (cytosol)
   Genes: EKO11_2562

68. 3-oxoacyl-[acyl-carrier-protein] synthase (n-C14:1), EC 2.3.1.41
   cis-dodec-5-enoyl-[acyl-carrier protein] (n-C12:1) + Malonyl-[acyl-carrier protein] + H+ => acyl carrier protein + CO2 + 3-oxo-cis-myristol-7-eoyl-[acyl-carrier protein]  (cytosol)
   Genes: EKO11_1442

69. 3-oxoacyl-[acyl-carrier-protein] reductase (n-C14:1), EC 1.1.1.100
   NADPH + H+ + 3-oxo-cis-myristol-7-eoyl-[acyl-carrier protein] => (R)-3-hydroxy-cis-myristol-7-eoyl-[acyl-carrier protein] + NADP+  (cytosol)
   Genes: EKO11_2741

70. 3-hydroxyacyl-[acyl-carrier-protein] dehydratase (n-C14:1), EC 4.2.1.61
   (R)-3-hydroxy-cis-myristol-7-eoyl-[acyl-carrier protein] => H2O + trans-3-cis-7-myristoleoyl-[acyl-carrier protein]  (cytosol)
   Genes: EKO11_2876 or EKO11_3738

71. Enoyl-[acyl-carrier-protein] reductase (NADH) (n-C14:1), EC 1.3.1.9
   NADH + H+ + trans-3-cis-7-myristoleoyl-[acyl-carrier protein] => cis-tetradec-7-enoyl-[acyl-carrier protein] (n-C14:1) + NAD+  (cytosol)
   Genes: EKO11_2562

72. Enoyl-[acyl-carrier-protein] reductase (NADPH) (n-C14:1), EC 1.3.1.10
   NADPH + H+ + trans-3-cis-7-myristoleoyl-[acyl-carrier protein] => cis-tetradec-7-enoyl-[acyl-carrier protein] (n-C14:1) + NADP+  (cytosol)
   Genes: EKO11_2562

73. Enoyl-[acyl-carrier-protein] reductase (NADPH) (n-C12:1), EC 1.3.1.10
   NADPH + H+ + trans-3-cis-5-dodecenoyl-[acyl-carrier protein] => cis-dodec-5-enoyl-[acyl-carrier protein] (n-C12:1) + NADP+  (cytosol)
   Genes: EKO11_2562

74. Enoyl-[acyl-carrier-protein] reductase (NADPH) (n-C8:0), EC 2.3.1.86
   NADPH + H+ + trans-Oct-2-enoyl-[acyl-carrier protein] => Octanoyl-ACP (n-C8:0ACP) + NADP+  (cytosol)
   Genes: EKO11_2562

75. Enoyl-[acyl-carrier-protein] reductase (NADPH) (n-C6:0), EC 2.3.1.86
   NADPH + trans-Hex-2-enoyl-[acyl-carrier protein] + H+ => Hexanoyl-ACP (n-C6:0ACP) + NADP+  (cytosol)
   Genes: EKO11_2562

76. Enoyl-[acyl-carrier-protein] reductase (NADPH) (n-C4:0), EC 2.3.1.86
   NADPH + H+ + But-2-enoyl-[acyl-carrier protein] => Butyryl-ACP (n-C4:0ACP) + NADP+  (cytosol)
   Genes: EKO11_2562

77. D-alanine-D-alanine ligase (reversible), EC 6.3.2.4
   2 D-Alanine + ATP <=> Phosphate + D-Alanyl-D-alanine + H+ + ADP  (cytosol)
   Genes: EKO11_3467 or EKO11_3822

78. UDP-N-acetylmuramoyl-L-alanyl-D-glutamyl-meso-2,6-diaminopimeloyl-D-alanyl-D-alanine synthetase, EC 6.3.2.10
   ATP + D-Alanyl-D-alanine + UDP-N-acetylmuramoyl-L-alanyl-D-gamma-glutamyl-meso-2,6-diaminopimelate => UDP-N-acetylmuramoyl-L-alanyl-D-glutamyl-meso-2,6-diaminopimeloyl-D-alanyl-D-alanine + H+ + Phosphate + ADP  (cytosol)
   Genes: EKO11_3828

79. Phospho-N-acetylmuramoyl-pentapeptide-transferase (meso-2,6-diaminopimelate), EC 2.7.8.13
   UDP-N-acetylmuramoyl-L-alanyl-D-glutamyl-meso-2,6-diaminopimeloyl-D-alanyl-D-alanine + Undecaprenyl phosphate => UMP + Undecaprenyl-diphospho-N-acetylmuramoyl-L-alanyl-D-glutamyl-meso-2,6-diaminopimeloyl-D-alanyl-D-alanine  (cytosol)
   Genes: EKO11_3827

80. UDP-N-acetylglucosamine-N-acetylmuramyl-(pentapeptide)pyrophosphoryl-undecaprenol N-acetylglucosamine transferase, EC 2.4.1.227
   UDP-N-acetyl-D-glucosamine + Undecaprenyl-diphospho-N-acetylmuramoyl-L-alanyl-D-glutamyl-meso-2,6-diaminopimeloyl-D-alanyl-D-alanine => H+ + Undecaprenyl-diphospho-N-acetylmuramoyl-(N-acetylglucosamine)-L-ala-D-glu-meso-2,6-diaminopimeloyl-D-ala-D-ala + UDP  (cytosol)
   Genes: EKO11_3824

81. Ethanolamine ammonia-lyase, EC 4.3.1.7
   Ethanolamine => Acetaldehyde + Ammonium  (cytosol)
   Genes: EKO11_1289 and EKO11_1288

82. Fatty-acid-CoA ligase (decanoate transport via vectoral Co-A coupling)
   H+ [periplasm] + ATP [cytosol] + CoA [cytosol] + Decanoate (n-C10:0) [periplasm] => Decanoyl-CoA (n-C10:0CoA) [cytosol] + Diphosphate [cytosol] + H+ [cytosol] + AMP [cytosol]
   Genes: EKO11_1968 or EKO11_2074

83. Fatty-acid-CoA thioesterase (decanoate), EC 3.1.2.2
   Decanoyl-CoA (n-C10:0CoA) + H2O => Decanoate (n-C10:0) + H+ + CoA  (cytosol)
   Genes: EKO11_3394

84. Fatty-acid-CoA ligase (dodecanoate transport via vectoral Co-A coupling)
   H+ [periplasm] + ATP [cytosol] + CoA [cytosol] + Dodecanoate (n-C12:0) [periplasm] => Diphosphate [cytosol] + Dodecanoyl-CoA (n-C12:0CoA) [cytosol] + H+ [cytosol] + AMP [cytosol]
   Genes: EKO11_2074 or EKO11_1968

85. Fatty-acid-CoA thioesterase (dodecanoate), EC 3.1.2.2
   Dodecanoyl-CoA (n-C12:0CoA) + H2O => H+ + CoA + Dodecanoate (n-C12:0)  (cytosol)
   Genes: EKO11_3394

86. Fatty-acid-CoA ligase (tetradecanoate transport via vectoral Co-A coupling)
   H+ [periplasm] + ATP [cytosol] + tetradecanoate (n-C14:0) [periplasm] + CoA [cytosol] => Diphosphate [cytosol] + H+ [cytosol] + AMP [cytosol] + Tetradecanoyl-CoA (n-C14:0CoA) [cytosol]
   Genes: EKO11_2074 or EKO11_1968

87. Fatty-acid-CoA thioesterase (tetradecanoate), EC 3.1.2.2
   H2O + Tetradecanoyl-CoA (n-C14:0CoA) => H+ + CoA + tetradecanoate (n-C14:0)  (cytosol)
   Genes: EKO11_3394

88. Fatty-acid-CoA ligase (tetradecenoate transport via vectoral Co-A coupling)
   H+ [periplasm] + ATP [cytosol] + CoA [cytosol] + tetradecenoate (n-C14:1) [periplasm] => Diphosphate [cytosol] + Tetradecenoyl-CoA (n-C14:1CoA) [cytosol] + H+ [cytosol] + AMP [cytosol]
   Genes: EKO11_2074 or EKO11_1968

89. Fatty-acid-CoA thioesterase (tetradecenoate)
   H2O + Tetradecenoyl-CoA (n-C14:1CoA) => tetradecenoate (n-C14:1) + H+ + CoA  (cytosol)
   Genes: EKO11_3394

90. Fatty-acid-CoA ligase (hexadecanoate transport via vectoral Co-A coupling)
   Hexadecanoate (n-C16:0) [periplasm] + H+ [periplasm] + ATP [cytosol] + CoA [cytosol] => Diphosphate [cytosol] + H+ [cytosol] + AMP [cytosol] + Palmitoyl-CoA (n-C16:0CoA) [cytosol]
   Genes: EKO11_2074 or EKO11_1968

91. Fatty-acid-CoA thioesterase (hexadecanoate), EC 3.1.2.2, 3.1.2.22
   Palmitoyl-CoA (n-C16:0CoA) + H2O => H+ + Hexadecanoate (n-C16:0) + CoA  (cytosol)
   Genes: EKO11_3394

92. Fatty-acid-CoA ligase (hexadecenoate transport via vectoral Co-A coupling)
   H+ [periplasm] + CoA [cytosol] + Hexadecenoate (n-C16:1) [periplasm] + ATP [cytosol] => AMP [cytosol] + Diphosphate [cytosol] + H+ [cytosol] + Hexadecenoyl-CoA (n-C16:1CoA) [cytosol]
   Genes: EKO11_1968 or EKO11_2074

93. Fatty-acid-CoA thioesterase (hexadecenoate)
   H2O + Hexadecenoyl-CoA (n-C16:1CoA) => Hexadecenoate (n-C16:1) + H+ + CoA  (cytosol)
   Genes: EKO11_3394

94. Fatty-acid-CoA ligase (octadecanoate transport via vectoral Co-A coupling)
   H+ [periplasm] + ATP [cytosol] + octadecanoate (n-C18:0) [periplasm] + CoA [cytosol] => Diphosphate [cytosol] + AMP [cytosol] + Stearoyl-CoA (n-C18:0CoA) [cytosol] + H+ [cytosol]
   Genes: EKO11_2074 or EKO11_1968

95. Fatty-acid-CoA thioesterase (octadecanoate), EC 3.1.2.2
   H2O + Stearoyl-CoA (n-C18:0CoA) => H+ + CoA + octadecanoate (n-C18:0)  (cytosol)
   Genes: EKO11_3394

96. Fatty-acid-CoA ligase (octadecenoate transport via vectoral Co-A coupling)
   octadecenoate (n-C18:1) [periplasm] + CoA [cytosol] + H+ [periplasm] + ATP [cytosol] => Octadecenoyl-CoA (n-C18:1CoA) [cytosol] + Diphosphate [cytosol] + AMP [cytosol] + H+ [cytosol]
   Genes: EKO11_1968 or EKO11_2074

97. Fatty-acid-CoA thioesterase (octadecenoate)
   Octadecenoyl-CoA (n-C18:1CoA) + H2O => octadecenoate (n-C18:1) + H+ + CoA  (cytosol)
   Genes: EKO11_3394

98. Fatty-acid-CoA ligase (hexanoate transport via vectoral Co-A coupling)
   Hexanoate (n-C6:0) [periplasm] + H+ [periplasm] + ATP [cytosol] + CoA [cytosol] => Diphosphate [cytosol] + Hexanoyl-CoA (n-C6:0CoA) [cytosol] + H+ [cytosol] + AMP [cytosol]
   Genes: EKO11_1968 or EKO11_2074

99. Fatty-acid-CoA thioesterase (hexanoate)
   Hexanoyl-CoA (n-C6:0CoA) + H2O => Hexanoate (n-C6:0) + H+ + CoA  (cytosol)
   Genes: EKO11_3394

100. Fatty-acid-CoA ligase (octanoate transport via vectoral Co-A coupling)
   H+ [periplasm] + octanoate (n-C8:0) [periplasm] + ATP [cytosol] + CoA [cytosol] => Diphosphate [cytosol] + AMP [cytosol] + H+ [cytosol] + Octanoyl-CoA (n-C8:0CoA) [cytosol]
   Genes: EKO11_1968 or EKO11_2074

101. Fatty-acid-CoA thioesterase (octanoate)
   H2O + Octanoyl-CoA (n-C8:0CoA) => H+ + CoA + octanoate (n-C8:0)  (cytosol)
   Genes: EKO11_3394

102. Glucosamine-1-phosphate N-acetyltransferase, EC 2.3.1.157, 2.3.1.4
   D-Glucosamine 1-phosphate + Acetyl-CoA => H+ + N-Acetyl-D-glucosamine 1-phosphate + CoA  (cytosol)
   Genes: EKO11_4615

103. UDP-N-acetylglucosamine diphosphorylase, EC 2.7.7.23
   H+ + N-Acetyl-D-glucosamine 1-phosphate + UTP => Diphosphate + UDP-N-acetyl-D-glucosamine  (cytosol)
   Genes: EKO11_4615

104. UDP-N-acetylglucosamine:undecaprenylphosphate N-acetylglucosamine -1-phosphate transferase
   Undecaprenyl phosphate + UDP-N-acetyl-D-glucosamine => UMP + Undecaprenyl diphospho N-acetyl-glucosamine  (cytosol)
   Genes: EKO11_4572

105. UDP-N-acetyl-D-mannosaminuronic acid transferase, EC 2.4.1.180
   Undecaprenyl diphospho N-acetyl-glucosamine + UDP-N-acetyl-D-mannosaminouronate => UDP + Undecaprenyl-diphospho-N-acetylglucosamine-N-acetylmannosaminuronate + H+  (cytosol)
   Genes: EKO11_4561

106. DTDP-N-4-acetamido-4,6-dideoxy-D-galactose transferase, EC 2.4.1.325
   dTDP-4-acetamido-4,6-dideoxy-D-galactose + Undecaprenyl-diphospho-N-acetylglucosamine-N-acetylmannosaminuronate => H+ + Undecaprenyl-diphospho N-acetylglucosamine-N-acetylmannosaminuronate-N-acetamido-4,6-dideoxy-D-galactose + dTDP  (cytosol)
   Genes: EKO11_4563

107. UDP-N-acetylglucosamine 2-epimerase, EC 5.1.3.14
   UDP-N-acetyl-D-glucosamine <=> UDP-N-acetyl-D-mannosamine  (cytosol)
   Genes: EKO11_4570

108. UDP-N-acetyl-D-mannosamine oxidoreductase, EC 1.1.1.336
   H2O + UDP-N-acetyl-D-mannosamine + 2 NAD+ => 3 H+ + UDP-N-acetyl-D-mannosaminouronate + 2 NADH  (cytosol)
   Genes: EKO11_4569

109. UDP-N-acetylglucosamine 1-carboxyvinyltransferase, EC 2.5.1.7
   UDP-N-acetyl-D-glucosamine + Phosphoenolpyruvate => UDP-N-acetyl-3-O-(1-carboxyvinyl)-D-glucosamine + Phosphate  (cytosol)
   Genes: EKO11_0529

110. UDP-N-acetylenolpyruvoylglucosamine reductase, EC 1.3.1.98
   NADPH + UDP-N-acetyl-3-O-(1-carboxyvinyl)-D-glucosamine + H+ => NADP+ + UDP-N-acetylmuramate  (cytosol)
   Genes: EKO11_4344

111. UDP-N-acetylmuramoyl-L-alanine synthetase, EC 6.3.2.8
   ATP + L-Alanine + UDP-N-acetylmuramate => UDP-N-acetylmuramoyl-L-alanine + ADP + H+ + Phosphate  (cytosol)
   Genes: EKO11_3823

112. UDP-N-acetylmuramoyl-L-alanyl-D-glutamate synthetase, EC 6.3.2.9
   UDP-N-acetylmuramoyl-L-alanine + ATP + D-Glutamate => UDP-N-acetylmuramoyl-L-alanyl-D-glutamate + Phosphate + H+ + ADP  (cytosol)
   Genes: EKO11_3826

113. UDP-N-acetylmuramoyl-L-alanyl-D-glutamyl-meso-2,6-diaminopimelate synthetase, EC 6.3.2.13
   UDP-N-acetylmuramoyl-L-alanyl-D-glutamate + meso-2,6-Diaminoheptanedioate + ATP => ADP + H+ + Phosphate + UDP-N-acetylmuramoyl-L-alanyl-D-gamma-glutamyl-meso-2,6-diaminopimelate  (cytosol)
   Genes: EKO11_3829

114. Glucose-1-phosphate thymidylyltransferase, EC 2.7.7.24
   D-Glucose 1-phosphate + H+ + dTTP => Diphosphate + dTDPglucose  (cytosol)
   Genes: EKO11_4567

115. DTDPglucose 4,6-dehydratase, EC 4.2.1.46
   dTDPglucose => H2O + dTDP-4-dehydro-6-deoxy-D-glucose  (cytosol)
   Genes: EKO11_4568 or EKO11_4568

116. DTDP-4-amino-4,6-dideoxy-D-glucose transaminase, EC 2.6.1.59
   L-Glutamate + dTDP-4-dehydro-6-deoxy-D-glucose => dTDP-4-amino-4,6-dideoxy-D-galactose + 2-Oxoglutarate  (cytosol)
   Genes: EKO11_4565

117. DTDP-4-amino-4,6-dideoxy-D-glucose acetyltransferase, EC 2.3.1.210
   dTDP-4-amino-4,6-dideoxy-D-galactose + Acetyl-CoA => dTDP-4-acetamido-4,6-dideoxy-D-galactose + H+ + CoA  (cytosol)
   Genes: EKO11_4566

118. UTP-glucose-1-phosphate uridylyltransferase (irreversible), EC 2.7.7.64, 2.7.7.9
   D-Glucose 1-phosphate + H+ + UTP => Diphosphate + UDPglucose  (cytosol)
   Genes: EKO11_2616

119. UDPglucose 6-dehydrogenase, EC 1.1.1.22
   UDPglucose + H2O + 2 NAD+ => 2 NADH + UDP-D-glucuronate + 3 H+  (cytosol)
   Genes: EKO11_1766

120. Glutamine-fructose-6-phosphate transaminase, EC 2.6.1.16
   L-Glutamine + D-Fructose 6-phosphate => L-Glutamate + D-Glucosamine 6-phosphate  (cytosol)
   Genes: EKO11_4616

121. Phosphoglucosamine mutase, EC 5.4.2.10
   D-Glucosamine 1-phosphate <=> D-Glucosamine 6-phosphate  (cytosol)
   Genes: EKO11_0542

122. Glutamate racemase, EC 5.1.1.3
   D-Glutamate <=> L-Glutamate  (cytosol)
   Genes: EKO11_4345

123. Myo-inositol 1-phosphatase, EC 3.1.3.25
   1D-myo-Inositol 1-phosphate + H2O => Phosphate + myo-Inositol  (cytosol)
   Genes: EKO11_1200

124. Undecaprenyl-diphosphatase
   Undecaprenyl diphosphate + H2O => Undecaprenyl phosphate + H+ + Phosphate  (cytosol)
   Genes: EKO11_3044 or EKO11_2573 or EKO11_0661

125. Undecaprenyl phosphate 4-amino-4-deoxy L-arabinose synthase
   Undecaprenyl phosphate + uridine 5''-diphospho-{beta}-4-deoxy-4-amino-L-arabinose => undecaprenyl phosphate-4-amino-4-deoxy-L-arabinose + UDP  (cytosol)
   Genes: EKO11_1510

126. Undecaprenyl-diphosphatase (periplasm)
   Undecaprenyl diphosphate + H2O => H+ + Undecaprenyl phosphate + Phosphate  (periplasm)
   Genes: EKO11_2573 or EKO11_0661 or EKO11_3044

127. GDP-4-dehydro-6-deoxy-D-mannose epimerase, EC 5
   GDP-4-dehydro-6-deoxy-D-mannose => GDP-4-oxo-L-fucose  (cytosol)
   Genes: EKO11_1743

128. GDP-4-oxo-L-fucose reductase, EC 1.1.1.271
   GDP-4-oxo-L-fucose + NADPH + H+ => NADP+ + GDP-L-fucose  (cytosol)
   Genes: EKO11_1743

129. GDP-mannose mannosyl hydrolase
   H2O + GDP-D-mannose => GDP + H+ + D-Mannose  (cytosol)
   Genes: EKO11_1744

130. GDP-mannose phyrophosphatase, EC 3.6.1.-, 3.6.1.21
   H2O + GDP-D-mannose => 2 H+ + D-Mannose 1-phosphate + GMP  (cytosol)
   Genes: EKO11_1271

131. Mannose-1-phosphate guanylyltransferase (GDP), EC 2.7.7.22
   GDP + H+ + D-Mannose 1-phosphate => Phosphate + GDP-D-mannose  (cytosol)
   Genes: EKO11_1746

132. GDP-D-mannose dehydratase, EC 4.2.1.47
   GDP-D-mannose => GDP-4-dehydro-6-deoxy-D-mannose + H2O  (cytosol)
   Genes: EKO11_1742

Genes: EKO11_2876, EKO11_3738, EKO11_2741, EKO11_1442, EKO11_2739, EKO11_0904, acpP, EKO11_4563, EKO11_4572, EKO11_4561, EKO11_3467, EKO11_3822, EKO11_2562, EKO11_1289, EKO11_1288, EKO11_3445, EKO11_3394, EKO11_1968, EKO11_2074, EKO11_4615, EKO11_4567, EKO11_2616, EKO11_1743, EKO11_1744, EKO11_1271, EKO11_4616, EKO11_4345, EKO11_1742, EKO11_1746, EKO11_1200, EKO11_3827, EKO11_0542, EKO11_4566, EKO11_4565, EKO11_4568, EKO11_3829, EKO11_4569, EKO11_4570, EKO11_0529, EKO11_3824, EKO11_3826, EKO11_3823, EKO11_4344, EKO11_3044, EKO11_2573, EKO11_0661, EKO11_1766, EKO11_3828, EKO11_1510

Subsystem: Cell Envelope Biosynthesis